One subsystem of Path2Models BMID000000141183, a genome-scale metabolic model of Francisella sp. (strain TX077308): 6 reactions and 8 genes.
The model assigns no subsystems; reactions are grouped by the KEGG pathway of their KEGG reaction, so a group may be only a fragment of its pathway. Arrows are two-way because the pipeline did not curate directions.

1. (R)-Pantoate:beta-alanine ligase (AMP-forming), EC 6.3.2.1
   H(+) + diphosphate(3-) + AMP + (R)-pantothenate <=> beta-alanine zwitterion + ATP + (R)-pantoate  (intracellular)
   Genes: F7308_0972 or MetaCyc_GHZ6_997_MONOMER
   KEGG R02473

2. beta-alanine:2-oxoglutarate aminotransferase, EC 2.6.1.19, 2.6.1.55
   3-oxopropanoate + L-glutamate <=> beta-alanine zwitterion + 2-oxoglutarate  (intracellular)
   Genes: F7308_1667
   KEGG R00908

3. L-aspartate 1-carboxy-lyase (beta-alanine-forming), EC 4.1.1.11, 4.1.1.15
   H(+) + L-aspartate(1-) <=> CO(2) + beta-alanine zwitterion  (intracellular)
   Genes: F7308_0504 or F7308_0971 or MetaCyc_GHZ6_996_MONOMER
   KEGG R00489

4. L-Alanine:3-oxopropanoate aminotransferase, EC 2.6.1.18
   3-oxopropanoate + L-alanine zwitterion <=> beta-alanine zwitterion + pyruvate  (intracellular)
   Genes: F7308_1667
   KEGG R00907

5. 3-Oxopropanoate:NAD+ oxidoreductase (decarboxylating, CoA-acetylating), EC 1.2.1.-, 1.2.1.18, 1.2.1.27
   CoA + 3-oxopropanoate + NAD(+) <=> NADH(2-) + CO(2) + acetyl-CoA(4-)  (intracellular)
   Genes: F7308_1668 or MetaCyc_GHZ6_1702_MONOMER
   KEGG R00705

6. 3-Oxopropanoate:NADP+ oxidoreductase (decarboxylating, CoA-acetylating), EC 1.2.1.-, 1.2.1.18
   CO(2) + acetyl-CoA(4-) + NADPH <=> CoA + 3-oxopropanoate + NADP(+)  (intracellular)
   Genes: F7308_1668
   KEGG R00706

Genes: F7308_1668, MetaCyc_GHZ6_1702_MONOMER, F7308_1667, F7308_0972, MetaCyc_GHZ6_997_MONOMER, F7308_0504, F7308_0971, MetaCyc_GHZ6_996_MONOMER

Subsystem: beta-Alanine metabolism